Path2Models BMID000000141569: Zeatin biosynthesis
Organism: Fervidobacterium pennivorans (strain DSM 9078 / Ven5)
1 reaction and 1 gene.
The model assigns no subsystems; reactions are grouped by the KEGG pathway of their KEGG reaction, so a group may be only a fragment of its pathway. Arrows are two-way because the pipeline did not curate directions.

reaction | equation | compartment | EC | gene rule | PMID
delta2-isopentenyl-diphosphate:tRNA isopentenyltransferase | Dimethylallyl diphosphate + polynucleotide ⇌ diphosphate(3-) + tRNA containing 6-isopentenyladenosine | intracellular | 2.5.1.75, 2.5.1.8 | Ferpe_0775 | -